One subsystem of EMBL GEMs Prevotella oris DSM 18711 JCM 12252, a genome-scale metabolic model of Prevotella oris DSM 18711 JCM 12252: 56 reactions and 2 genes.
The model file names no subsystems; reactions are grouped by the subsystem or pathway that their identifiers have in BiGG, VMH, KEGG or MetaCyc, so a group may be only a fragment of its pathway.

1. LalaDgluMdap (tripeptide) transport via diffusion (extracellular to periplasm)
   L-alanine-D-glutamate-meso-2,6-diaminoheptanedioate [extracellular space] <=> L-alanine-D-glutamate-meso-2,6-diaminoheptanedioate [periplasm]

2. Acetate transport via diffusion (extracellular to periplasm)
   Acetate [extracellular space] <=> Acetate [periplasm]
   Genes: EL210_RS07810

3. Adenine transport via diffusion (extracellular to periplasm)
   Adenine [extracellular space] <=> Adenine [periplasm]

4. Agmatine transport via diffusion (extracellular to periplasm)
   Agmatine [extracellular space] <=> Agmatine [periplasm]

5. GlcNAc-anhMurNAc transport via diffusion (extracellular to periplasm)
   N-Acetyl-D-glucosamine(anhydrous)N-Acetylmuramic acid [extracellular space] <=> N-Acetyl-D-glucosamine(anhydrous)N-Acetylmuramic acid [periplasm]

6. L-arginine transport via diffusion (extracellular to periplasm)
   L-Arginine [extracellular space] <=> L-Arginine [periplasm]

7. L-asparagine transport via diffusion (extracellular to periplasm)
   L-Asparagine [extracellular space] <=> L-Asparagine [periplasm]

8. Butyrate transport via diffusion (extracellular to periplasm)
   Butyrate (n-C4:0) [extracellular space] <=> Butyrate (n-C4:0) [periplasm]
   Genes: EL210_RS07810

9. Calcium (Ca+2) transport via diffusion (extracellular to periplasm), EC 3.6.3.8
   Calcium [extracellular space] <=> Calcium [periplasm]
   Genes: EL210_RS07810

10. Chloride (Cl-1) transport via diffusion (extracellular to periplasm)
   Chloride [extracellular space] <=> Chloride [periplasm]
   Genes: EL210_RS07810

11. CO2 transport via diffusion (extracellular to periplasm)
   CO2 [extracellular space] <=> CO2 [periplasm]
   Genes: EL210_RS07810

12. Cobalt (Co+2) transport via diffusion (extracellular to periplasm)
   Co2+ [extracellular space] <=> Co2+ [periplasm]
   Genes: EL210_RS07810

13. Copper (Cu+2) transport via diffusion (extracellular to periplasm)
   Cu2+ [extracellular space] <=> Cu2+ [periplasm]
   Genes: EL210_RS07810

14. D-arabinose transport via diffusion (extracellular to periplasm)
   D Arabinose [extracellular space] <=> D Arabinose [periplasm]

15. Decanoate transport via diffusion (extracellular to periplasm)
   Decanoate (n-C10:0) [extracellular space] <=> Decanoate (n-C10:0) [periplasm]

16. Ethanol transport via diffusion (extracellular to periplasm)
   Ethanol [extracellular space] <=> Ethanol [periplasm]
   Genes: EL210_RS07810

17. Iron (II) transport via diffusion (extracellular to periplasm)
   Fe2+ [extracellular space] <=> Fe2+ [periplasm]
   Genes: EL210_RS07810

18. Formate transport via diffusion (extracellular to periplasm)
   Formate [extracellular space] <=> Formate [periplasm]
   Genes: EL210_RS07810

19. L-fucose transport via diffusion (extracellular to periplasm)
   L-Fucose [extracellular space] <=> L-Fucose [periplasm]

20. Glycero-3-phosphoethanolamine transport via diffusion (extracellular to periplasm)
   Sn-Glycero-3-phosphoethanolamine [extracellular space] <=> Sn-Glycero-3-phosphoethanolamine [periplasm]

21. Beta D-galactose transport via diffusion (extracellular to periplasm)
   Beta D-Galactose [extracellular space] <=> Beta D-Galactose [periplasm]

22. D-galactose transport via diffusion (extracellular to periplasm)
   D-Galactose [extracellular space] <=> D-Galactose [periplasm]

23. D-galacturonate transport via diffusion (extracellular to periplasm)
   D-Galacturonate [extracellular space] <=> D-Galacturonate [periplasm]
   Genes: EL210_RS07810

24. D-glucuronat transport via diffusion (extracellular to periplasm)
   D-Glucuronate [extracellular space] <=> D-Glucuronate [periplasm]
   Genes: EL210_RS07810

25. L-glutamine transport via diffusion (extracellular to periplasm)
   L-Glutamine [extracellular space] <=> L-Glutamine [periplasm]

26. L-glutamate transport via diffusion (extracellular to periplasm)
   L-Glutamate [extracellular space] <=> L-Glutamate [periplasm]

27. Glycerol transport via diffusion (extracellular to periplasm)
   Glycerol [extracellular space] <=> Glycerol [periplasm]
   Genes: EL210_RS07810

28. H2O transport via diffusion (extracellular to periplasm)
   H2O [extracellular space] <=> H2O [periplasm]
   Genes: EL210_RS07810 or porE (can also be spontaneous)

29. Hydrogen transport via diffusion (extracellular to periplasm)
   H2 [extracellular space] <=> H2 [periplasm]
   Genes: EL210_RS07810

30. Proton transport via diffusion (extracellular to periplasm)
   H+ [extracellular space] <=> H+ [periplasm]
   Genes: EL210_RS07810

31. Hexanoate transport via diffusion (extracellular to periplasm)
   Hexanoate (n-C6:0) [extracellular space] <=> Hexanoate (n-C6:0) [periplasm]

32. L-isoleucine transport via diffusion (extracellular to periplasm)
   L-Isoleucine [extracellular space] <=> L-Isoleucine [periplasm]
   Genes: EL210_RS07810

33. Inositol transport via diffusion (extracellular to periplasm)
   Myo-Inositol [extracellular space] <=> Myo-Inositol [periplasm]

34. Potassium transport via diffusion (extracellular to periplasm)
   Potassium [extracellular space] <=> Potassium [periplasm]
   Genes: EL210_RS07810

35. L-alanyl-L-glutamate transport via diffusion (extracellular to periplasm)
   L-alanine-L-glutamate [extracellular space] <=> L-alanine-L-glutamate [periplasm]

36. L-leucine transport via diffusion (extracellular to periplasm)
   L-Leucine [extracellular space] <=> L-Leucine [periplasm]
   Genes: EL210_RS07810

37. L-lysine transport via diffusion (extracellular to periplasm)
   L-Lysine [extracellular space] <=> L-Lysine [periplasm]
   Genes: EL210_RS07810

38. L-Lyxose transport via diffusion (extracellular to periplasm)
   L-Lyxose [extracellular space] <=> L-Lyxose [periplasm]

39. Methanol transport via diffusion (extracellular to periplasm)
   Methanol [extracellular space] <=> Methanol [periplasm]
   Genes: EL210_RS07810

40. Magnesium (Mg+2) transport via diffusion (extracellular to periplasm)
   Magnesium [extracellular space] <=> Magnesium [periplasm]
   Genes: EL210_RS07810

41. Manganese (Mn+2) transport via diffusion (extracellular to periplasm)
   Mn2+ [extracellular space] <=> Mn2+ [periplasm]
   Genes: EL210_RS07810

42. Sodium transport via diffusion (extracellular to periplasm)
   Sodium [extracellular space] <=> Sodium [periplasm]
   Genes: EL210_RS07810

43. Ammonia transport via diffusion (extracellular to periplasm)
   Ammonium [extracellular space] <=> Ammonium [periplasm]
   Genes: EL210_RS07810 (can also be spontaneous)

44. Nickel transport via diffusion (extracellular to periplasm)
   Nickel [extracellular space] <=> Nickel [periplasm]
   Genes: EL210_RS07810

45. NMN transport via diffusion (extracellular to periplasm)
   NMN [extracellular space] <=> NMN [periplasm]

46. Nitrite transport via diffusion (extracellular to periplasm)
   Nitrite [extracellular space] <=> Nitrite [periplasm]
   Genes: EL210_RS07810

47. Nitrate transport via diffusion (extracellular to periplasm)
   Nitrate [extracellular space] <=> Nitrate [periplasm]
   Genes: EL210_RS07810

48. Octanoate transport via diffusion (extracellular to periplasm)
   Octanoate (n-C8:0) [extracellular space] <=> Octanoate (n-C8:0) [periplasm]

49. Phosphate transport via diffusion (extracellular to periplasm)
   Phosphate [extracellular space] <=> Phosphate [periplasm]
   Genes: EL210_RS07810

50. Propionate transport via diffusion
   Propionate (n-C3:0) [extracellular space] <=> Propionate (n-C3:0) [periplasm]
   Genes: EL210_RS07810

51. L-Prolinylglycine transport via diffusion (extracellular to periplasm)
   L-Prolinylglycine [extracellular space] <=> L-Prolinylglycine [periplasm]

52. Putrescine transport via diffusion (extracellular to periplasm)
   Putrescine [extracellular space] <=> Putrescine [periplasm]

53. Pyruvate transport via diffusion (extracellular to periplasm)
   Pyruvate [extracellular space] <=> Pyruvate [periplasm]
   Genes: EL210_RS07810

54. D-tartrate transport via diffusion (extracellular to periplasm)
   D-tartrate [extracellular space] <=> D-tartrate [periplasm]

55. UMP transport via diffusion (extracellular to periplasm)
   UMP [extracellular space] <=> UMP [periplasm]

56. Zinc (Zn+2) transport via diffusion (extracellular to periplasm)
   Zinc [extracellular space] <=> Zinc [periplasm]
   Genes: EL210_RS07810

Subsystem: Transport, Outer Membrane Porin